AGORA2 Escherichia coli C639 08: Transport, periplasmatic (part 4 of 6)
Organism: Escherichia coli C639 08
1136 reactions.

- Glycerol 3-phosphate [periplasm] + H+ [periplasm] → Glycerol 3-phosphate [cytosol] + H+ [cytosol]. glycerol-3-phosphate transport in via proton symport irreversible, periplasmatic, no gene assigned.
- glycolate [extracellular space] ⇌ glycolate [periplasm]. glycolate diffusion extracellular to periplasm, no gene assigned.
- glycolate [periplasm] + H+ [periplasm] ⇌ glycolate [cytosol] + H+ [cytosol]. glycolate transport via proton symport, reversible, periplasmatic, no gene assigned.
- Gly-Cys [extracellular space] ⇌ Gly-Cys [periplasm]. Gly-Cys diffusion extracellular to periplasm, no gene assigned.
- ATP [cytosol] + Gly-Cys [periplasm] + H2O [cytosol] → ADP [cytosol] + Gly-Cys [cytosol] + H+ [cytosol] + phosphate [cytosol]. Gly-Cys ABC transporter, periplasmatic, no gene assigned.
- Glycerol [extracellular space] ⇌ Glycerol [periplasm]. Glycerol diffusion extracellular to periplasm, no gene assigned.
- Glycerol [cytosol] ⇌ Glycerol [periplasm]. Glycerol Transport via Channel, periplasmatic, no gene assigned.
- Glycyl-L-glutamine [extracellular space] ⇌ Glycyl-L-glutamine [periplasm]. Glycyl-L-glutamine diffusion extracellular to periplasm, no gene assigned.
- ATP [cytosol] + Glycyl-L-glutamine [periplasm] + H2O [cytosol] → ADP [cytosol] + Glycyl-L-glutamine [cytosol] + H+ [cytosol] + phosphate [cytosol]. Glycyl-L-glutamine transport via ABC system, periplasmatic, no gene assigned.
- Glycyl-L-glutamate [extracellular space] ⇌ Glycyl-L-glutamate [periplasm]. Glycyl-L-glutamate diffusion extracellular to periplasm, no gene assigned.
- ATP [cytosol] + Glycyl-L-glutamate [periplasm] + H2O [cytosol] → ADP [cytosol] + Glycyl-L-glutamate [cytosol] + H+ [cytosol] + phosphate [cytosol]. Glycyl-L-glutamate transport via ABC system, periplasmatic, no gene assigned.
- Glycylleucine [extracellular space] ⇌ Glycylleucine [periplasm]. Glycylleucine diffusion extracellular to periplasm, no gene assigned.
- Glycylleucine [periplasm] + H+ [periplasm] → Glycylleucine [cytosol] + H+ [cytosol]. Transport of Glycylleucine by the Apical Pept1 Amino Acid Transporters, periplasmatic, no gene assigned.
- Glycyl-L-methionine [extracellular space] ⇌ Glycyl-L-methionine [periplasm]. Glycyl-L-methionine diffusion extracellular to periplasm, no gene assigned.
- ATP [cytosol] + Glycyl-L-methionine [periplasm] + H2O [cytosol] → ADP [cytosol] + Glycyl-L-methionine [cytosol] + H+ [cytosol] + phosphate [cytosol]. Glycyl-L-methionine transport via ABC system, periplasmatic, no gene assigned.
- Glycylphenylalanine [extracellular space] ⇌ Glycylphenylalanine [periplasm]. Glycylphenylalanine diffusion extracellular to periplasm, no gene assigned.
- ATP [cytosol] + Glycylphenylalanine [periplasm] + H2O [cytosol] → ADP [cytosol] + Glycylphenylalanine [cytosol] + H+ [cytosol] + phosphate [cytosol]. Glycyl-L-phenylalanine transport via ABC system, periplasmatic, no gene assigned.
- Glycylproline [extracellular space] ⇌ Glycylproline [periplasm]. Glycylproline diffusion extracellular to periplasm, no gene assigned.
- ATP [cytosol] + Glycylproline [periplasm] + H2O [cytosol] → ADP [cytosol] + Glycylproline [cytosol] + H+ [cytosol] + phosphate [cytosol]. Glycyl-L-proline transport via ABC system, periplasmatic, no gene assigned.
- Glycyl-L-tyrosine [extracellular space] ⇌ Glycyl-L-tyrosine [periplasm]. Glycyl-L-tyrosine diffusion extracellular to periplasm, no gene assigned.
- ATP [cytosol] + Glycyl-L-tyrosine [periplasm] + H2O [cytosol] → ADP [cytosol] + Glycyl-L-tyrosine [cytosol] + H+ [cytosol] + phosphate [cytosol]. Glycyl-L-tyrosine transport via ABC system, periplasmatic, no gene assigned.
- Glycine [extracellular space] ⇌ Glycine [periplasm]. Glycine diffusion extracellular to periplasm, no gene assigned.
- Glycine [periplasm] + H+ [periplasm] ⇌ Glycine [cytosol] + H+ [cytosol]. Glycine Reversible Transport via Proton Symport, periplasmatic, no gene assigned.
- Gemfibrozil 1-O-Beta-Glucuronide [extracellular space] ⇌ Gemfibrozil 1-O-Beta-Glucuronide [periplasm]. Gemfibrozil 1-O-Beta-Glucuronide diffusion extracellular to periplasm, no gene assigned.
- Gemfibrozil 1-O-Beta-Glucuronide [periplasm] + H+ [periplasm] → Gemfibrozil 1-O-Beta-Glucuronide [cytosol] + H+ [cytosol]. Glucuronate transport in via proton symport Gemfibrozil 1-O-Beta-Glucuronide, periplasmatic, no gene assigned.
- M3 Glucuronide [extracellular space] ⇌ M3 Glucuronide [periplasm]. M3 Glucuronide diffusion extracellular to periplasm, no gene assigned.
- M3 Glucuronide [periplasm] + H+ [periplasm] → M3 Glucuronide [cytosol] + H+ [cytosol]. Glucuronate transport in via proton symport M3 Glucuronide, periplasmatic, no gene assigned.
- Gemfibrozil M3 (Benzoic Acid Metabolite) [cytosol] → Gemfibrozil M3 (Benzoic Acid Metabolite) [periplasm]. beta-glucuronidase reaction product export Gemfibrozil M3 (Benzoic Acid Metabolite), periplasmatic, no gene assigned.
- Gemfibrozil M3 (Benzoic Acid Metabolite) [extracellular space] ⇌ Gemfibrozil M3 (Benzoic Acid Metabolite) [periplasm]. Gemfibrozil M3 (Benzoic Acid Metabolite) diffusion extracellular to periplasm, no gene assigned.
- M2 Glucuronide [extracellular space] ⇌ M2 Glucuronide [periplasm]. M2 Glucuronide diffusion extracellular to periplasm, no gene assigned.
- M2 Glucuronide [periplasm] + H+ [periplasm] → M2 Glucuronide [cytosol] + H+ [cytosol]. Glucuronate transport in via proton symport M2 Glucuronide, periplasmatic, no gene assigned.
- Gemfibrozil M2 (Benzyl Alcohol Metabolite) [cytosol] → Gemfibrozil M2 (Benzyl Alcohol Metabolite) [periplasm]. beta-glucuronidase reaction product export Gemfibrozil M2 (Benzyl Alcohol Metabolite), periplasmatic, no gene assigned.
- Gemfibrozil M2 (Benzyl Alcohol Metabolite) [extracellular space] ⇌ Gemfibrozil M2 (Benzyl Alcohol Metabolite) [periplasm]. Gemfibrozil M2 (Benzyl Alcohol Metabolite) diffusion extracellular to periplasm, no gene assigned.
- M1 Glucuronide [extracellular space] ⇌ M1 Glucuronide [periplasm]. M1 Glucuronide diffusion extracellular to periplasm, no gene assigned.
- M1 Glucuronide [periplasm] + H+ [periplasm] → M1 Glucuronide [cytosol] + H+ [cytosol]. Glucuronate transport in via proton symport M1 Glucuronide, periplasmatic, no gene assigned.
- Gemfibrozil M1 (4-Ring Hydroxylated Metabolite) [cytosol] → Gemfibrozil M1 (4-Ring Hydroxylated Metabolite) [periplasm]. beta-glucuronidase reaction product export Gemfibrozil M1 (4-Ring Hydroxylated Metabolite), periplasmatic, no gene assigned.
- Gemfibrozil M1 (4-Ring Hydroxylated Metabolite) [extracellular space] ⇌ Gemfibrozil M1 (4-Ring Hydroxylated Metabolite) [periplasm]. Gemfibrozil M1 (4-Ring Hydroxylated Metabolite) diffusion extracellular to periplasm, no gene assigned.
- Gemfibrozil [cytosol] → Gemfibrozil [periplasm]. beta-glucuronidase reaction product export Gemfibrozil, periplasmatic, no gene assigned.
- Gemfibrozil [extracellular space] ⇌ Gemfibrozil [periplasm]. Gemfibrozil diffusion extracellular to periplasm, no gene assigned.
- Guanosine [extracellular space] ⇌ Guanosine [periplasm]. Guanosine diffusion extracellular to periplasm, no gene assigned.
- Guanosine [periplasm] + H+ [periplasm] ⇌ Guanosine [cytosol] + H+ [cytosol]. Guanosine Transport in via Proton Symport Reversible, periplasmatic, no gene assigned.
- glucuronide-thiomethyl-acetaminophen conjugate [extracellular space] ⇌ glucuronide-thiomethyl-acetaminophen conjugate [periplasm]. glucuronide-thiomethyl-acetaminophen conjugate diffusion extracellular to periplasm, no gene assigned.
- glucuronide-thiomethyl-acetaminophen conjugate [periplasm] + H+ [periplasm] → glucuronide-thiomethyl-acetaminophen conjugate [cytosol] + H+ [cytosol]. Glucuronate transport in via proton symport glucuronide-thiomethyl-acetaminophen conjugate, periplasmatic, no gene assigned.
- H2O [extracellular space] ⇌ H2O [periplasm]. Water diffusion extracellular to periplasm, no gene assigned.
- H2O [periplasm] ⇌ H2O [cytosol]. H2O Transport via Diffusion, periplasmatic, no gene assigned.
- Hydrogen [cytosol] ⇌ Hydrogen [periplasm]. hydrogen transport, periplasmatic, no gene assigned.
- Hydrogen [extracellular space] ⇌ Hydrogen [periplasm]. Hydrogen diffusion extracellular to periplasm, no gene assigned.
- Hexadecanoate (n-C16:0) [extracellular space] ⇌ Hexadecanoate (n-C16:0) [periplasm]. Hexadecanoate (n-C16:0) diffusion extracellular to periplasm, no gene assigned.
- H+ [periplasm] + Hexadecanoate (n-C16:0) [periplasm] → H+ [cytosol] + Hexadecanoate (n-C16:0) [cytosol]. Hexadecanoate transport via proton symport, periplasmatic, no gene assigned.
- hexanesulfonate [extracellular space] ⇌ hexanesulfonate [periplasm]. hexanesulfonate diffusion extracellular to periplasm, no gene assigned.
- ATP [cytosol] + H2O [cytosol] + hexanesulfonate [periplasm] → ADP [cytosol] + H+ [cytosol] + hexanesulfonate [cytosol] + phosphate [cytosol]. hexanesulfonate transport via ABC system, periplasmatic, no gene assigned.
- ATP [cytosol] + H2O [cytosol] + Hg2+ [cytosol] → ADP [cytosol] + H+ [cytosol] + Hg2+ [periplasm] + phosphate [cytosol]. Mercury (Hg+2) ABC transporter, periplasmatic, no gene assigned.
- Hg2+ [extracellular space] ⇌ Hg2+ [periplasm]. Hg2+ diffusion extracellular to periplasm, no gene assigned.
- L-histidine [extracellular space] ⇌ L-histidine [periplasm]. L-histidine diffusion extracellular to periplasm, no gene assigned.
- L-histidine [cytosol] ⇌ L-histidine [periplasm]. Transport of L-Histidine by Y+ Transporter, periplasmatic, no gene assigned.
- ATP [cytosol] + H2O [cytosol] + L-histidine [periplasm] → ADP [cytosol] + H+ [cytosol] + L-histidine [cytosol] + phosphate [cytosol]. L-histidine transport via ABC system, periplasmatic (EC 3.6.3.21), no gene assigned.
- H+ [periplasm] + L-histidine [periplasm] → H+ [cytosol] + L-histidine [cytosol]. L histidine transport in via proton symport, periplasmatic, no gene assigned.
- Hesperetin 3,7-Diglucuronide [extracellular space] ⇌ Hesperetin 3,7-Diglucuronide [periplasm]. Hesperetin 3,7-Diglucuronide diffusion extracellular to periplasm, no gene assigned.
- H+ [periplasm] + Hesperetin 3,7-Diglucuronide [periplasm] → H+ [cytosol] + Hesperetin 3,7-Diglucuronide [cytosol]. Glucuronate transport in via proton symport Hesperetin 3 7-Diglucuronide, periplasmatic, no gene assigned.
- Hesperetin 3-O-Glucuronide 7-Sulfate [extracellular space] ⇌ Hesperetin 3-O-Glucuronide 7-Sulfate [periplasm]. Hesperetin 3-O-Glucuronide 7-Sulfate diffusion extracellular to periplasm, no gene assigned.
- H+ [periplasm] + Hesperetin 3-O-Glucuronide 7-Sulfate [periplasm] → H+ [cytosol] + Hesperetin 3-O-Glucuronide 7-Sulfate [cytosol]. Glucuronate transport in via proton symport Hesperetin 3-O-Glucuronide 7-Sulfate, periplasmatic, no gene assigned.
- Hesperetin 3-O-Glucuronide (Aglycone Of Hesperidin) [extracellular space] ⇌ Hesperetin 3-O-Glucuronide (Aglycone Of Hesperidin) [periplasm]. Hesperetin 3-O-Glucuronide (Aglycone Of Hesperidin) diffusion extracellular to periplasm, no gene assigned.
- H+ [periplasm] + Hesperetin 3-O-Glucuronide (Aglycone Of Hesperidin) [periplasm] → H+ [cytosol] + Hesperetin 3-O-Glucuronide (Aglycone Of Hesperidin) [cytosol]. Glucuronate transport in via proton symport Hesperetin 3-O-Glucuronide (Aglycone Of Hesperidin), periplasmatic, no gene assigned.
- Hesperetin 3-O-Glucuronide (Aglycone Of Hesperidin) [cytosol] → Hesperetin 3-O-Glucuronide (Aglycone Of Hesperidin) [periplasm]. beta-glucuronidase reaction product export Hesperetin 3-O-Glucuronide (Aglycone Of Hesperidin), periplasmatic, no gene assigned.
- Hesperetin 3-O-Sulfate [cytosol] → Hesperetin 3-O-Sulfate [periplasm]. beta-glucuronidase reaction product export Hesperetin 3-O-Sulfate, periplasmatic, no gene assigned.
- Hesperetin 3-O-Sulfate [extracellular space] ⇌ Hesperetin 3-O-Sulfate [periplasm]. Hesperetin 3-O-Sulfate diffusion extracellular to periplasm, no gene assigned.
- Hesperetin 7-O-Glucuronide 3-Sulfate [extracellular space] ⇌ Hesperetin 7-O-Glucuronide 3-Sulfate [periplasm]. Hesperetin 7-O-Glucuronide 3-Sulfate diffusion extracellular to periplasm, no gene assigned.
- H+ [periplasm] + Hesperetin 7-O-Glucuronide 3-Sulfate [periplasm] → H+ [cytosol] + Hesperetin 7-O-Glucuronide 3-Sulfate [cytosol]. Glucuronate transport in via proton symport Hesperetin 7-O-Glucuronide 3-Sulfate, periplasmatic, no gene assigned.
- Hesperetin 7-O-Glucuronide (Aglycone Of Hesperidin) [extracellular space] ⇌ Hesperetin 7-O-Glucuronide (Aglycone Of Hesperidin) [periplasm]. Hesperetin 7-O-Glucuronide (Aglycone Of Hesperidin) diffusion extracellular to periplasm, no gene assigned.
- H+ [periplasm] + Hesperetin 7-O-Glucuronide (Aglycone Of Hesperidin) [periplasm] → H+ [cytosol] + Hesperetin 7-O-Glucuronide (Aglycone Of Hesperidin) [cytosol]. Glucuronate transport in via proton symport Hesperetin 7-O-Glucuronide (Aglycone Of Hesperidin), periplasmatic, no gene assigned.
- Hesperetin 7-O-Glucuronide (Aglycone Of Hesperidin) [cytosol] → Hesperetin 7-O-Glucuronide (Aglycone Of Hesperidin) [periplasm]. beta-glucuronidase reaction product export Hesperetin 7-O-Glucuronide (Aglycone Of Hesperidin), periplasmatic, no gene assigned.
- Hesperetin 7-O-Sulfate [cytosol] → Hesperetin 7-O-Sulfate [periplasm]. beta-glucuronidase reaction product export Hesperetin 7-O-Sulfate, periplasmatic, no gene assigned.
- Hesperetin 7-O-Sulfate [extracellular space] ⇌ Hesperetin 7-O-Sulfate [periplasm]. Hesperetin 7-O-Sulfate diffusion extracellular to periplasm, no gene assigned.
- Hesperetin [cytosol] → Hesperetin [periplasm]. beta-glucuronidase reaction product export Hesperetin, periplasmatic, no gene assigned.
- Hesperetin [extracellular space] ⇌ Hesperetin [periplasm]. Hesperetin diffusion extracellular to periplasm, no gene assigned.
- Hypoxanthine [extracellular space] ⇌ Hypoxanthine [periplasm]. Hypoxanthine diffusion extracellular to periplasm, no gene assigned.
- Hypoxanthine [periplasm] → Hypoxanthine [cytosol]. Hypoxanthine transport irreversible, periplasmatic, no gene assigned.
- H+ [extracellular space] ⇌ H+ [periplasm]. proton diffusion extracellular to periplasm, no gene assigned.
- ibuprofen acyl glucuronide [extracellular space] ⇌ ibuprofen acyl glucuronide [periplasm]. ibuprofen acyl glucuronide diffusion extracellular to periplasm, no gene assigned.
- H+ [periplasm] + ibuprofen acyl glucuronide [periplasm] → H+ [cytosol] + ibuprofen acyl glucuronide [cytosol]. Glucuronate transport in via proton symport ibuprofen acyl glucuronide, periplasmatic, no gene assigned.
- ibuprofen-S [cytosol] → ibuprofen-S [periplasm]. beta-glucuronidase reaction product export ibuprofen-S, periplasmatic, no gene assigned.
- ibuprofen-S [extracellular space] ⇌ ibuprofen-S [periplasm]. ibuprofen-S diffusion extracellular to periplasm, no gene assigned.
- L-Idonate [extracellular space] ⇌ L-Idonate [periplasm]. L-Idonate diffusion extracellular to periplasm, no gene assigned.
- H+ [periplasm] + L-Idonate [periplasm] ⇌ H+ [cytosol] + L-Idonate [cytosol]. L-idonate transport via proton symport, reversible, periplasmatic (EC 3.6.3), no gene assigned.
- L-isoleucine [extracellular space] ⇌ L-isoleucine [periplasm]. L-isoleucine diffusion extracellular to periplasm, no gene assigned.
- ATP [cytosol] + H2O [cytosol] + L-isoleucine [periplasm] → ADP [cytosol] + H+ [cytosol] + L-isoleucine [cytosol] + phosphate [cytosol]. L-isoleucine transport via ABC system, periplasmatic, no gene assigned.
- H+ [periplasm] + L-isoleucine [periplasm] ⇌ H+ [cytosol] + L-isoleucine [cytosol]. L-isoleucine reversible transport via proton symport, periplasmatic, no gene assigned.
- Indomethacin Glucuronide [extracellular space] ⇌ Indomethacin Glucuronide [periplasm]. Indomethacin Glucuronide diffusion extracellular to periplasm, no gene assigned.
- H+ [periplasm] + Indomethacin Glucuronide [periplasm] → H+ [cytosol] + Indomethacin Glucuronide [cytosol]. Glucuronate transport in via proton symport Indomethacin Glucuronide, periplasmatic, no gene assigned.
- Indomethacin [cytosol] → Indomethacin [periplasm]. beta-glucuronidase reaction product export Indomethacin, periplasmatic, no gene assigned.
- Indomethacin [extracellular space] ⇌ Indomethacin [periplasm]. Indomethacin diffusion extracellular to periplasm, no gene assigned.
- indole-3-acetate [extracellular space] ⇌ indole-3-acetate [periplasm]. indole-3-acetate diffusion extracellular to periplasm, no gene assigned.
- H+ [periplasm] + indole-3-acetate [periplasm] ⇌ H+ [cytosol] + indole-3-acetate [cytosol]. Indole-3-acetate transport in via proton symport reversible, periplasmatic, no gene assigned.
- Indole [extracellular space] ⇌ Indole [periplasm]. Indole diffusion extracellular to periplasm, no gene assigned.
- H+ [periplasm] + Indole [periplasm] ⇌ H+ [cytosol] + Indole [cytosol]. Indole transport via proton symport, reversible, periplasmatic, no gene assigned.
- Inosine [extracellular space] ⇌ Inosine [periplasm]. Inosine diffusion extracellular to periplasm, no gene assigned.
- H+ [periplasm] + Inosine [periplasm] ⇌ H+ [cytosol] + Inosine [cytosol]. Inosine Transport in via Proton Symport, Reversible, periplasmatic, no gene assigned.
- Indanyl Glucuronide M1 [extracellular space] ⇌ Indanyl Glucuronide M1 [periplasm]. Indanyl Glucuronide M1 diffusion extracellular to periplasm, no gene assigned.
- H+ [periplasm] + Indanyl Glucuronide M1 [periplasm] → H+ [cytosol] + Indanyl Glucuronide M1 [cytosol]. Glucuronate transport in via proton symport Indanyl Glucuronide M1, periplasmatic, no gene assigned.
- Indinavir [cytosol] → Indinavir [periplasm]. beta-glucuronidase reaction product export Indinavir, periplasmatic, no gene assigned.
- Indinavir [extracellular space] ⇌ Indinavir [periplasm]. Indinavir diffusion extracellular to periplasm, no gene assigned.
- Isethionic acid [extracellular space] ⇌ Isethionic acid [periplasm]. Isethionic acid diffusion extracellular to periplasm, no gene assigned.
- ATP [cytosol] + H2O [cytosol] + Isethionic acid [periplasm] → ADP [cytosol] + H+ [cytosol] + Isethionic acid [cytosol] + phosphate [cytosol]. isethionate transport via ABC system, periplasmatic, no gene assigned.
- Isoniazid [extracellular space] ⇌ Isoniazid [periplasm]. Isoniazid diffusion extracellular to periplasm, no gene assigned.
- Isoniazid [periplasm] ⇌ Isoniazid [cytosol]. Isoniazid permease, periplasmatic, no gene assigned.
- Isosorbide 5-Mononitrate 2-Beta-D-Glucuronide [extracellular space] ⇌ Isosorbide 5-Mononitrate 2-Beta-D-Glucuronide [periplasm]. Isosorbide 5-Mononitrate 2-Beta-D-Glucuronide diffusion extracellular to periplasm, no gene assigned.
- H+ [periplasm] + Isosorbide 5-Mononitrate 2-Beta-D-Glucuronide [periplasm] → H+ [cytosol] + Isosorbide 5-Mononitrate 2-Beta-D-Glucuronide [cytosol]. Glucuronate transport in via proton symport Isosorbide 5-Mononitrate 2-Beta-D-Glucuronide, periplasmatic, no gene assigned.
- Isosorbide 5-Mononitrate [cytosol] → Isosorbide 5-Mononitrate [periplasm]. beta-glucuronidase reaction product export Isosorbide 5-Mononitrate, periplasmatic, no gene assigned.
- Isosorbide 5-Mononitrate [extracellular space] ⇌ Isosorbide 5-Mononitrate [periplasm]. Isosorbide 5-Mononitrate  diffusion extracellular to periplasm, no gene assigned.
- Ketoprofen Glucuronide [extracellular space] ⇌ Ketoprofen Glucuronide [periplasm]. Ketoprofen Glucuronide diffusion extracellular to periplasm, no gene assigned.
- H+ [periplasm] + Ketoprofen Glucuronide [periplasm] → H+ [cytosol] + Ketoprofen Glucuronide [cytosol]. Glucuronate transport in via proton symport Ketoprofen Glucuronide, periplasmatic, no gene assigned.
- Ketoprofen (2-(3-Benzoylphenyl)Propionic Acid) [cytosol] → Ketoprofen (2-(3-Benzoylphenyl)Propionic Acid) [periplasm]. beta-glucuronidase reaction product export Ketoprofen (2-(3-Benzoylphenyl)Propionic Acid), periplasmatic, no gene assigned.
- Ketoprofen (2-(3-Benzoylphenyl)Propionic Acid) [extracellular space] ⇌ Ketoprofen (2-(3-Benzoylphenyl)Propionic Acid) [periplasm]. Ketoprofen (2-(3-Benzoylphenyl)Propionic Acid) diffusion extracellular to periplasm, no gene assigned.
- potassium [extracellular space] ⇌ potassium [periplasm]. potassium diffusion extracellular to periplasm, no gene assigned.
- potassium [periplasm] ⇌ potassium [cytosol]. potassium transport via uniport reversible (facilitated diffusion), periplasmatic, no gene assigned.
- H+ [periplasm] + potassium [cytosol] → H+ [cytosol] + potassium [periplasm]. potassium proton antiporter irreversible, periplasmatic, no gene assigned.
- Lactulose [extracellular space] ⇌ Lactulose [periplasm]. Lactulose diffusion extracellular to periplasm, no gene assigned.
- H+ [periplasm] + Lactulose [periplasm] ⇌ H+ [cytosol] + Lactulose [cytosol]. Lactulose transport via proton symport, periplasmatic, no gene assigned.
- D-lactate [extracellular space] ⇌ D-lactate [periplasm]. D-lactate diffusion extracellular to periplasm, no gene assigned.
- H+ [periplasm] + D-lactate [periplasm] ⇌ H+ [cytosol] + D-lactate [cytosol]. D-Lactate Transport via Proton Symport, periplasmatic, no gene assigned.
- L-lactate [extracellular space] ⇌ L-lactate [periplasm]. L-lactate diffusion extracellular to periplasm, no gene assigned.
- H+ [periplasm] + L-lactate [periplasm] ⇌ H+ [cytosol] + L-lactate [cytosol]. L-Lactate Reversible Transport via Proton Symport, periplasmatic, no gene assigned.
- Lactose [extracellular space] ⇌ Lactose [periplasm]. Lactose diffusion extracellular to periplasm, no gene assigned.
- ATP [cytosol] + H2O [cytosol] + Lactose [periplasm] → ADP [cytosol] + H+ [cytosol] + Lactose [cytosol] + phosphate [cytosol]. lactose transport via ABC system (import), periplasmatic, no gene assigned.
- H+ [periplasm] + Lactose [periplasm] ⇌ H+ [cytosol] + Lactose [cytosol]. Lactose transport via proton symport, periplasmatic, no gene assigned.
- L-cysteate(1-) [extracellular space] ⇌ L-cysteate(1-) [periplasm]. L-cysteate(1-) diffusion extracellular to periplasm, no gene assigned.
- L-cysteate(1-) [periplasm] + ATP [cytosol] + H2O [cytosol] → L-cysteate(1-) [cytosol] + ADP [cytosol] + H+ [cytosol] + phosphate [cytosol]. L-cysteate transport via ABC system, periplasmatic, no gene assigned.
- L-leucine [extracellular space] ⇌ L-leucine [periplasm]. L-leucine diffusion extracellular to periplasm, no gene assigned.
- ATP [cytosol] + H2O [cytosol] + L-leucine [periplasm] → ADP [cytosol] + H+ [cytosol] + L-leucine [cytosol] + phosphate [cytosol]. L-leucine transport via ABC system, periplasmatic, no gene assigned.
- H+ [periplasm] + L-leucine [periplasm] ⇌ H+ [cytosol] + L-leucine [cytosol]. L-leucine reversible transport via proton symport, periplasmatic, no gene assigned.
- Losartan-E3174/ losartan-M6 [cytosol] → Losartan-E3174/ losartan-M6 [periplasm]. beta-glucuronidase reaction product export Losartan-E3174/ losartan-M6, periplasmatic, no gene assigned.
- Losartan-E3174/ losartan-M6 [extracellular space] ⇌ Losartan-E3174/ losartan-M6 [periplasm]. Losartan-E3174/ losartan-M6 diffusion extracellular to periplasm, no gene assigned.
- Losartan-N1-glucuronide [extracellular space] ⇌ Losartan-N1-glucuronide [periplasm]. Losartan-N1-glucuronide diffusion extracellular to periplasm, no gene assigned.
- H+ [periplasm] + Losartan-N1-glucuronide [periplasm] → H+ [cytosol] + Losartan-N1-glucuronide [cytosol]. Glucuronate transport in via proton symport Losartan-N1-glucuronide, periplasmatic, no gene assigned.
- Losartan-M4 (glucuronide derivative) [extracellular space] ⇌ Losartan-M4 (glucuronide derivative) [periplasm]. Losartan-M4 (glucuronide derivative) diffusion extracellular to periplasm, no gene assigned.
- H+ [periplasm] + Losartan-M4 (glucuronide derivative) [periplasm] → H+ [cytosol] + Losartan-M4 (glucuronide derivative) [cytosol]. Glucuronate transport in via proton symport Losartan-M4 (glucuronide derivative), periplasmatic, no gene assigned.
- Losartan-N2-glucuronide / Losartan-M7 [extracellular space] ⇌ Losartan-N2-glucuronide / Losartan-M7 [periplasm]. Losartan-N2-glucuronide / Losartan-M7 diffusion extracellular to periplasm, no gene assigned.
- H+ [periplasm] + Losartan-N2-glucuronide / Losartan-M7 [periplasm] → H+ [cytosol] + Losartan-N2-glucuronide / Losartan-M7 [cytosol]. Glucuronate transport in via proton symport Losartan-N2-glucuronide / Losartan-M7, periplasmatic, no gene assigned.
- Losartan [cytosol] → Losartan [periplasm]. beta-glucuronidase reaction product export Losartan, periplasmatic, no gene assigned.
- Losartan [extracellular space] ⇌ Losartan [periplasm]. Losartan diffusion extracellular to periplasm, no gene assigned.
- Glycodeoxycholic Acid [extracellular space] ⇌ Glycodeoxycholic Acid [periplasm]. Glycodeoxycholic Acid diffusion extracellular to periplasm, no gene assigned.
- Maltohexaose [extracellular space] ⇌ Maltohexaose [periplasm]. Maltohexaose diffusion extracellular to periplasm, no gene assigned.
- ATP [cytosol] + H2O [cytosol] + Maltohexaose [periplasm] → ADP [cytosol] + H+ [cytosol] + Maltohexaose [cytosol] + phosphate [cytosol]. maltohexaose transport via ABC system, periplasmatic, no gene assigned.
- maltotriose [extracellular space] ⇌ maltotriose [periplasm]. maltotriose diffusion extracellular to periplasm, no gene assigned.
- ATP [cytosol] + H2O [cytosol] + maltotriose [periplasm] → ADP [cytosol] + H+ [cytosol] + maltotriose [cytosol] + phosphate [cytosol]. Maltotriose transport via ABC system, periplasmatic (EC 3.6.3), no gene assigned.
- Maltose [extracellular space] ⇌ Maltose [periplasm]. Maltose diffusion extracellular to periplasm, no gene assigned.
- ATP [cytosol] + H2O [cytosol] + Maltose [periplasm] → ADP [cytosol] + H+ [cytosol] + Maltose [cytosol] + phosphate [cytosol]. maltose transport via ABC system, periplasmatic (EC 3.6.3.19), no gene assigned.
- Maltose [periplasm] + Phosphoenolpyruvate [cytosol] → Maltose 6-phosphate [cytosol] + Pyruvate [cytosol]. maltose transport via PEP:Pyr PTS, periplasmatic, no gene assigned.
- L-malate [extracellular space] ⇌ L-malate [periplasm]. (S)-malate(2-) diffusion extracellular to periplasm, no gene assigned.
- 2 H+ [periplasm] + L-malate [periplasm] → 2 H+ [cytosol] + L-malate [cytosol]. Malate transport via proton symport (2 H), periplasmatic, no gene assigned.
- H+ [periplasm] + L-malate [periplasm] ⇌ H+ [cytosol] + L-malate [cytosol]. L-malate reversible transport via proton symport, periplasmatic, no gene assigned.
- D-Mannose 6-phosphate [extracellular space] ⇌ D-Mannose 6-phosphate [periplasm]. D-Mannose 6-phosphate diffusion extracellular to periplasm, no gene assigned.
- D-Mannose 6-phosphate [periplasm] + 2 phosphate [cytosol] → D-Mannose 6-phosphate [cytosol] + 2 phosphate [periplasm]. Mannose-6-phosphate transport via phosphate antiport, periplasmatic, no gene assigned.
- mannotriose (beta-1,4) [extracellular space] ⇌ mannotriose (beta-1,4) [periplasm]. mannotriose (beta-1,4) diffusion extracellular to periplasm, no gene assigned.
- ATP [cytosol] + H2O [cytosol] + mannotriose (beta-1,4) [periplasm] → ADP [cytosol] + H+ [cytosol] + mannotriose (beta-1,4) [cytosol] + phosphate [cytosol]. mannotriose transport via ABC transporter, periplasmatic, no gene assigned.
- D-Mannose [extracellular space] ⇌ D-Mannose [periplasm]. D-Mannose diffusion extracellular to periplasm, no gene assigned.
- ATP [cytosol] + H2O [cytosol] + D-Mannose [periplasm] → ADP [cytosol] + H+ [cytosol] + D-Mannose [cytosol] + phosphate [cytosol]. mannose transport via ABC transporter, periplasmatic, no gene assigned.
- D-Mannose [periplasm] + Phosphoenolpyruvate [cytosol] → D-Mannose 6-phosphate [cytosol] + Pyruvate [cytosol]. D-mannose transport via PEP:Pyr PTS, periplasmatic, no gene assigned.
- Midazolam-Glucuronide [extracellular space] ⇌ Midazolam-Glucuronide [periplasm]. Midazolam-Glucuronide diffusion extracellular to periplasm, no gene assigned.
- H+ [periplasm] + Midazolam-Glucuronide [periplasm] → H+ [cytosol] + Midazolam-Glucuronide [cytosol]. Glucuronate transport in via proton symport Midazolam-glucuronide, periplasmatic, no gene assigned.
- Midazolam Glucuronide [extracellular space] ⇌ Midazolam Glucuronide [periplasm]. Midazolam Glucuronide diffusion extracellular to periplasm, no gene assigned.
- H+ [periplasm] + Midazolam Glucuronide [periplasm] → H+ [cytosol] + Midazolam Glucuronide [cytosol]. Glucuronate transport in via proton symport Midazolam Glucuronide, periplasmatic, no gene assigned.
- Midazolam [cytosol] → Midazolam [periplasm]. beta-glucuronidase reaction product export Midazolam, periplasmatic, no gene assigned.
- Midazolam [extracellular space] ⇌ Midazolam [periplasm]. Midazolam diffusion extracellular to periplasm, no gene assigned.
- methanol [extracellular space] ⇌ methanol [periplasm]. methanol diffusion extracellular to periplasm, no gene assigned.
- methanol [periplasm] ⇌ methanol [cytosol]. Methanol Diffusion, periplasmatic, no gene assigned.
- L-methionyl-L-alanine [extracellular space] ⇌ L-methionyl-L-alanine [periplasm]. L-methionyl-L-alanine diffusion extracellular to periplasm, no gene assigned.
- ATP [cytosol] + H2O [cytosol] + L-methionyl-L-alanine [periplasm] → ADP [cytosol] + H+ [cytosol] + L-methionyl-L-alanine [cytosol] + phosphate [cytosol]. L-methionyl-L-alanine transport via ABC system, periplasmatic, no gene assigned.
- L-methionine-R-sulfoxide [extracellular space] ⇌ L-methionine-R-sulfoxide [periplasm]. L-methionine-R-sulfoxide diffusion extracellular to periplasm, no gene assigned.
- ATP [cytosol] + H2O [cytosol] + L-methionine-R-sulfoxide [periplasm] → ADP [cytosol] + H+ [cytosol] + L-methionine-R-sulfoxide [cytosol] + phosphate [cytosol]. L-methionine R-oxide transport via ABC system, periplasmatic, no gene assigned.
- L-Methionine Sulfoxide [extracellular space] ⇌ L-Methionine Sulfoxide [periplasm]. L-Methionine Sulfoxide diffusion extracellular to periplasm, no gene assigned.
- ATP [cytosol] + H2O [cytosol] + L-Methionine Sulfoxide [periplasm] → ADP [cytosol] + H+ [cytosol] + L-Methionine Sulfoxide [cytosol] + phosphate [cytosol]. L-methionine S-oxide transport via ABC system, periplasmatic, no gene assigned.
- D-Methionine [extracellular space] ⇌ D-Methionine [periplasm]. D-Methionine diffusion extracellular to periplasm, no gene assigned.
- ATP [cytosol] + H2O [cytosol] + D-Methionine [periplasm] → ADP [cytosol] + H+ [cytosol] + D-Methionine [cytosol] + phosphate [cytosol]. D-methionine transport via ABC system, periplasmatic, no gene assigned.
- L-methionine [extracellular space] ⇌ L-methionine [periplasm]. L-methionine diffusion extracellular to periplasm, no gene assigned.
- ATP [cytosol] + H2O [cytosol] + L-methionine [periplasm] → ADP [cytosol] + H+ [cytosol] + L-methionine [cytosol] + phosphate [cytosol]. L-methionine transport via ABC system, periplasmatic, no gene assigned.
- magnesium [extracellular space] ⇌ magnesium [periplasm]. magnesium diffusion extracellular to periplasm, no gene assigned.
- ATP [cytosol] + H2O [cytosol] + magnesium [periplasm] → ADP [cytosol] + H+ [cytosol] + magnesium [cytosol] + phosphate [cytosol]. magnesium transport via ABC system, periplasmatic, no gene assigned.
- magnesium [cytosol] ⇌ magnesium [periplasm]. magnesium transport in/out via permease (no H+), periplasmatic, no gene assigned.
- Misonidazole Glucuronide [extracellular space] ⇌ Misonidazole Glucuronide [periplasm]. Misonidazole Glucuronide diffusion extracellular to periplasm, no gene assigned.
- H+ [periplasm] + Misonidazole Glucuronide [periplasm] → H+ [cytosol] + Misonidazole Glucuronide [cytosol]. Glucuronate transport in via proton symport Misonidazole Glucuronide, periplasmatic, no gene assigned.
- Misonidazole [cytosol] → Misonidazole [periplasm]. beta-glucuronidase reaction product export Misonidazole, periplasmatic, no gene assigned.
- Misonidazole [extracellular space] ⇌ Misonidazole [periplasm]. Misonidazole diffusion extracellular to periplasm, no gene assigned.
- Menaquinone 8 [cytosol] ⇌ Menaquinone 8 [periplasm]. Menaquinone Secretion/ Uptake (Menaquinone 8), periplasmatic, no gene assigned.
- Menaquinone 8 [extracellular space] ⇌ Menaquinone 8 [periplasm]. Menaquinone 8 diffusion extracellular to periplasm, no gene assigned.
- Mn2+ [extracellular space] ⇌ Mn2+ [periplasm]. Mn2+ diffusion extracellular to periplasm, no gene assigned.
- H+ [periplasm] + Mn2+ [periplasm] → H+ [cytosol] + Mn2+ [cytosol]. manganese transport in via proton symport, periplasmatic, no gene assigned.
- D-Mannitol [extracellular space] ⇌ D-Mannitol [periplasm]. D-Mannitol diffusion extracellular to periplasm, no gene assigned.
- D-Mannitol [periplasm] + Phosphoenolpyruvate [cytosol] → D-Mannitol 1-phosphate [cytosol] + Pyruvate [cytosol]. mannitol transport via PEP:Pyr PTS, periplasmatic, no gene assigned.
- 3-(n-Morpholino)Propanesulfonic Acid [extracellular space] ⇌ 3-(n-Morpholino)Propanesulfonic Acid [periplasm]. 3-(n-Morpholino)Propanesulfonic Acid diffusion extracellular to periplasm, no gene assigned.
- ATP [cytosol] + H2O [cytosol] + 3-(n-Morpholino)Propanesulfonic Acid [periplasm] → ADP [cytosol] + H+ [cytosol] + 3-(n-Morpholino)Propanesulfonic Acid [cytosol] + phosphate [cytosol]. MOPS transport via ABC system, periplasmatic, no gene assigned.
- Menaquinone 7 [cytosol] → Menaquinone 7 [periplasm]. Menaquinone 7 secretion, periplasmatic, no gene assigned.